Fatty acid oxidation in Homo sapiens (part 2 of 3)
Subsystem of blankName (saracardoso/Metabolic_Models), a genome-scale metabolic model of Homo sapiens. It holds 455 reactions and 65 genes.

159. Transport of (S)-3-Hydroxyoctadecanoyl Coenzyme A from Mitochondria into the Cytosol
   (S)-3-Hydroxyoctadecanoyl Coenzyme A [mitochondria] <=> (S)-3-Hydroxyoctadecanoyl Coenzyme A [cytosol]
   Genes: DBI
   Evidence: PMID 20511713, 11859412, 16908521, 8001684

160. Beta Oxidation of Fatty Acid, EC 4.2.1.74
   CoA + dihomo-gamma-linolenoyl-CoA + FAD + H2O + NAD+ => acetyl-CoA + FADH2 + gamma-linolenoyl-CoA + H+ + NADH  (mitochondria)
   Genes: ACADM or ACADS
   MetaNetX MNXR99339 Closed in the default model.

161. Beta Oxidation of Fatty Acid, EC 4.2.1.74
   5 CoA + gamma-linolenoyl-CoA + 5 H2O + 5 NAD+ + 2 O2 => 5 acetyl-CoA + 5 H+ + 2 H2O2 + 5 NADH + octanoyl-CoA  (mitochondria)
   Genes: ACADM or ACADS
   MetaNetX MNXR99326 Closed in the default model.

162. Fatty Acid Beta Oxidation (C18:3->C16:3), Mitochondrial
   CoA + FAD + gamma-linolenoyl-CoA + H2O + NAD+ => acetyl-CoA + FADH2 + H+ + NADH + 4,7,10-Hexadecatrienoyl Coenzyme A  (mitochondria)
   Genes: ACADVL and HADHA and HADHB
   Evidence: PMID 20195903, 20490924, 17143551

163. Fatty Acid Beta Oxidation (C16:3->C16:4), Mitochondrial
   FAD + 4,7,10-Hexadecatrienoyl Coenzyme A => FADH2 + 2,4,7,10-Hexadecatetraenoyl Coenzyme A  (mitochondria)
   Genes: ACADVL
   Evidence: PMID 17374501

164. Fatty Acid Beta Oxidation (C16:4->C16:3), Mitochondrial
   H+ + NADPH + 2,4,7,10-Hexadecatetraenoyl Coenzyme A => NADP+ + 3,7,10-Hexadecatrienoyl Coenzyme A  (mitochondria)
   Genes: DECR1
   Evidence: PMID 7818482

165. Isomerization (C16:3), Mitochondrial
   3,7,10-Hexadecatrienoyl Coenzyme A => 2,7,10-Hexadecatrienoyl Coenzyme A  (mitochondria)
   Genes: ECI1
   Evidence: PMID 15351645

166. Fatty Acid Beta Oxidation (C16:3->C14:2), Mitochondrial
   CoA + H2O + NAD+ + 2,7,10-Hexadecatrienoyl Coenzyme A => acetyl-CoA + H+ + NADH + 5,8-Tetradecadienoyl Coenzyme A  (mitochondria)
   Genes: HADHA and HADHB
   Evidence: PMID 20195903, 20490924, 17143551

167. Fatty Acid Beta Oxidation (C14:2->C12:2), Mitochondrial
   CoA + FAD + H2O + NAD+ + 5,8-Tetradecadienoyl Coenzyme A => acetyl-CoA + FADH2 + H+ + NADH + 3,6-Dodecadienoyl Coenzyme A  (mitochondria)
   Genes: ACADVL and HADHA and HADHB
   Evidence: PMID 20195903, 20490924, 17143551

168. Isomerization (C12:2), Mitochondrial
   3,6-Dodecadienoyl Coenzyme A => 2,6-Dodecadienoyl Coenzyme A  (mitochondria)
   Genes: ECI1
   Evidence: PMID 15351645

169. Fatty Acid Beta Oxidation (C12:2->C10:1), Mitochondrial
   CoA + H2O + NAD+ + 2,6-Dodecadienoyl Coenzyme A => 4-cis-decenoyl-CoA + acetyl-CoA + H+ + NADH  (mitochondria)
   Genes: ECHS1 and HADH and ACAA2
   Evidence: PMID 20195903, 20490924, 17143551

170. Acyl Coenzyme A Oxidase, EC 1.3.3.6
   4-cis-decenoyl-CoA + O2 => 2-trans-4-cis-decadienoyl-CoA + H2O2  (mitochondria)
   Genes: ACOX1
   Evidence: PMID 11356164, 7775433

171. Reduction (C10:2->C10:1), Mitochondrial
   2-trans-4-cis-decadienoyl-CoA + H+ + NADPH => NADP+ + trans-3-decenoyl-CoA  (mitochondria)
   Genes: DECR1
   Evidence: PMID 7818482

172. Beta Oxidation Fatty Acid, EC 4.2.1.74
   (8Z,11Z,14Z,17Z)-eicosatetraenoyl-CoA + CoA + FAD + H2O + NAD+ => (6Z,9Z,12Z,15Z)-octadecatetraenoyl-CoA + acetyl-CoA + FADH2 + H+ + NADH  (mitochondria)
   Genes: ACADM or ACADS
   MetaNetX MNXR99341 Closed in the default model.

173. Beta Oxidation of Fatty Acid, EC 4.2.1.74
   (6Z,9Z,12Z,15Z)-octadecatetraenoyl-CoA + 5 CoA + FAD + 5 H2O + 5 NAD+ => 5 acetyl-CoA + FADH2 + 5 H+ + 5 NADH + octanoyl-CoA  (mitochondria)
   Genes: ACADM or ACADS
   MetaNetX MNXR99330 Closed in the default model.

174. Fatty Acid Beta Oxidation (C18:4->C16:4), Mitochondrial
   (6Z,9Z,12Z,15Z)-octadecatetraenoyl-CoA + CoA + FAD + H2O + NAD+ => acetyl-CoA + FADH2 + H+ + NADH + 4,7,10,13-Hexadecatetraenoyl Coenzyme A  (mitochondria)
   Genes: ACADVL and HADHA and HADHB
   Evidence: PMID 20195903, 20490924, 17143551

175. Fatty Acid Beta Oxidation (C16:4->C16:5), Mitochondrial
   FAD + 4,7,10,13-Hexadecatetraenoyl Coenzyme A => FADH2 + 2,4,7,10,13-Hexadecapentaenoyl Coenzyme A  (mitochondria)
   Genes: ACADVL
   Evidence: PMID 17374501

176. Fatty Acid Beta Oxidation (C16:5->C16:4), Mitochondrial
   H+ + NADPH + 2,4,7,10,13-Hexadecapentaenoyl Coenzyme A => NADP+ + 3,7,10,13-Hexadecatetraenoyl Coenzyme A  (mitochondria)
   Genes: DECR1
   Evidence: PMID 7818482

177. Isomerization (C16:4), Mitochondrial
   3,7,10,13-Hexadecatetraenoyl Coenzyme A => 2,7,10,13-Hexadecatetraenoyl Coenzyme A  (mitochondria)
   Genes: ECI1
   Evidence: PMID 15351645

178. Fatty Acid Beta Oxidation (C16:4->C14:3), Mitochondrial
   CoA + H2O + NAD+ + 2,7,10,13-Hexadecatetraenoyl Coenzyme A => acetyl-CoA + H+ + NADH + 5,8,11-Tetradecatrienoyl Coenzyme A  (mitochondria)
   Genes: HADHA and HADHB
   Evidence: PMID 20195903, 20490924, 17143551

179. Beta Oxidation of Long Chain Fatty Acid, EC 4.2.1.74
   (7Z,10Z,13Z,16Z)-docosatetraenoyl-CoA + CoA + FAD + H2O + NAD+ => acetyl-CoA + arachidonyl-CoA + FADH2 + H+ + NADH  (mitochondria)
   Genes: ACADM or ACADS
   MetaNetX MNXR99349 Closed in the default model.

180. Beta Oxidation of Long Chain Fatty Acid, EC 1.3.99.3
   arachidonyl-CoA + 9 CoA + 5 FAD + 9 H2O + 9 NAD+ => 10 acetyl-CoA + 5 FADH2 + 9 H+ + 9 NADH  (mitochondria)
   Genes: ACADM or ACADS
   Evidence: PMID 2565344, 3035565
   MetaNetX MNXR99340 Closed in the default model.

181. Beta Oxidation of Long Chain Fatty Acid, EC 4.2.1.74
   (4Z,7Z,10Z,13Z,16Z)-docosapentaenoyl-CoA + CoA + H2O + NAD+ + O2 => (5Z,8Z,11Z,14Z,17Z)-eicosapentaenoyl-CoA + acetyl-CoA + H+ + H2O2 + NADH  (mitochondria)
   Genes: ACADM or ACADS
   MetaNetX MNXR99352 Closed in the default model.

182. Beta Oxidation of Fatty Acid, EC 4.2.1.74
   (5Z,8Z,11Z,14Z,17Z)-eicosapentaenoyl-CoA + CoA + H2O + NAD+ => (6Z,9Z,12Z,15Z)-octadecatetraenoyl-CoA + acetyl-CoA + H+ + NADH  (mitochondria)
   Genes: ACADM or ACADS
   MetaNetX MNXR99344 Closed in the default model.

183. Beta Oxidation of Long Chain Fatty Acid, EC 4.2.1.74
   (4Z,7Z,10Z,13Z,16Z,19Z)-docosahexaenoyl-CoA + CoA + H2O + NAD+ => (5Z,8Z,11Z,14Z,17Z)-eicosapentaenoyl-CoA + acetyl-CoA + H+ + NADH  (mitochondria)
   Genes: ACADM or ACADS
   Evidence: PMID 2565344, 3035565
   MetaNetX MNXR99356 Closed in the default model.

184. Beta Oxidation of Long Chain Fatty Acid, EC 4.2.1.74
   (15Z)-tetracosenoyl-CoA + 3 CoA + 3 H2O + 3 NAD+ + 3 O2 => 3 acetyl-CoA + 3 H+ + 3 H2O2 + 3 NADH + oleoyl-CoA  (peroxisome)
   Genes: (ACAA1 and HSD17B4 and ACOX1) or (ACAA1 and EHHADH and ACOX1)
   MetaNetX MNXR99361 Closed in the default model.

185. Acetyl Coenzyme A C-Acyltransferase, EC 2.3.1.16
   3-oxo-all-cis-6,9,12,15,18-tetracosapentaenoyl-CoA + CoA + 2 H+ <=> acetyl-CoA + (7Z,10Z,13Z,16Z)-docosatetraenoyl-CoA  (peroxisome)
   Genes: ACAA1
   Evidence: PMID 11734209

186. Beta Oxidation of Long Chain Fatty Acid, EC 4.2.1.74
   CoA + H2O + NAD+ + O2 + (7Z,10Z,13Z,16Z)-docosatetraenoyl-CoA => acetyl-CoA + arachidonyl-CoA + H+ + H2O2 + NADH  (peroxisome)
   Genes: (ACAA1 and HSD17B4 and ACOX1) or (ACAA1 and EHHADH and ACOX1)
   MetaNetX MNXR99350 Closed in the default model.

187. Palmitoyl Coenzyme A:L-Carnitine O-Palmitoyltransferase, EC 2.3.1.21
   arachidonyl-CoA + L-carnitine => CoA + arachidonyl-carnitine  (peroxisome)
   Genes: CPT1A and CPT2
   Evidence: PMID 1735445, 1988962, 2355017, 6361812, 7892212
   MetaNetX MNXR96400

188. Beta Oxidation of Long Chain Fatty Acid, EC 4.2.1.74
   (9Z,12Z,15Z,18Z)-tetracosatetraenoyl-CoA + CoA + H2O + NAD+ + O2 => acetyl-CoA + H+ + H2O2 + NADH + (7Z,10Z,13Z,16Z)-docosatetraenoyl-CoA  (peroxisome)
   Genes: (ACAA1 and HSD17B4 and ACOX1) or (ACAA1 and EHHADH and ACOX1)
   MetaNetX MNXR99363 Closed in the default model.

189. Beta Oxidation of Long Chain Fatty Acid, EC 4.2.1.74
   (9Z,12Z,15Z,18Z,21Z)-tetracosapentaenoyl-CoA + CoA + H2O + NAD+ + O2 => acetyl-CoA + H+ + H2O2 + NADH + (7Z,10Z,13Z,16Z,19Z)-docosapentaenoyl-CoA  (peroxisome)
   Genes: (ACAA1 and HSD17B4 and ACOX1) or (ACAA1 and EHHADH and ACOX1)
   MetaNetX MNXR99364 Closed in the default model.

190. Beta Oxidation of Long Chain Fatty Acid, EC 4.2.1.74
   (6Z,9Z,12Z,15Z,18Z)-tetracosapentaenoyl-CoA + CoA + H2O + NAD+ + O2 => (4Z,7Z,10Z,13Z,16Z)-docosapentaenoyl-CoA + acetyl-CoA + H+ + H2O2 + NADH  (peroxisome)
   Genes: (ACAA1 and HSD17B4 and ACOX1) or (ACAA1 and EHHADH and ACOX1)
   MetaNetX MNXR99365 Closed in the default model.

191. Beta Oxidation of Long Chain Fatty Acid, EC 4.2.1.74
   (4Z,7Z,10Z,13Z,16Z)-docosapentaenoyl-CoA + CoA + H2O + NAD+ + O2 => acetyl-CoA + H+ + H2O2 + NADH + (5Z,8Z,11Z,14Z,17Z)-eicosapentaenoyl-CoA  (peroxisome)
   Genes: (ACAA1 and HSD17B4 and ACOX1) or (ACAA1 and EHHADH and ACOX1)
   MetaNetX MNXR99352 Closed in the default model.

192. Beta Oxidation of Long Chain Fatty Acid, EC 4.2.1.74
   CoA + H2O + NAD+ + (5Z,8Z,11Z,14Z,17Z)-eicosapentaenoyl-CoA => acetyl-CoA + H+ + NADH + (6Z,9Z,12Z,15Z)-octadecatetraenoyl-CoA  (peroxisome)
   Genes: (ACAA1 and EHHADH and ACOX1) or (ACAA1 and HSD17B4 and ACOX1)
   MetaNetX MNXR99344 Closed in the default model.

193. Beta Oxidation of Long Chain Fatty Acid, EC 4.2.1.74
   5 CoA + 5 H2O + 5 NAD+ + O2 + (6Z,9Z,12Z,15Z)-octadecatetraenoyl-CoA => 5 acetyl-CoA + 5 H+ + H2O2 + 5 NADH + octanoyl-CoA  (peroxisome)
   Genes: (ACAA1 and HSD17B4 and ACOX1) or (ACAA1 and EHHADH and ACOX1)
   MetaNetX MNXR99331 Closed in the default model.

194. Fatty Acid Beta Oxidation (C8->C6), Peroxisomal
   CoA + H2O + NAD+ + O2 + octanoyl-CoA => acetyl-CoA + H+ + H2O2 + hexanoyl-CoA + NADH  (peroxisome)
   Genes: ACAA1 and EHHADH and HSD17B4 and ACOX1
   Evidence: PMID 11411544

195. Fatty Acid Beta Oxidation (C6->C4), Peroxisomal
   CoA + H2O + hexanoyl-CoA + NAD+ + O2 => acetyl-CoA + butyryl-CoA + H+ + H2O2 + NADH  (peroxisome)
   Genes: ACAA1 and EHHADH and HSD17B4 and ACOX1
   Evidence: PMID 11356164

196. Acylcoa Hydrolase, Peroxisome
   H2O + hexanoyl-CoA => CoA + H+ + Hexanoate (N-C6:0)  (peroxisome) Closed in the default model.

197. Fatty Acid Beta Oxidation (C18:4->C16:4), Peroxisomal
   CoA + H2O + NAD+ + O2 + (6Z,9Z,12Z,15Z)-octadecatetraenoyl-CoA => acetyl-CoA + H+ + H2O2 + NADH + 4,7,10,13-Hexadecatetraenoyl Coenzyme A  (peroxisome)
   Genes: ACAA1 and EHHADH and HSD17B4 and ACOX1
   Evidence: PMID 20558530

198. Fatty Acid Beta Oxidation (C16:4->C16:5), Peroxisomal
   O2 + 4,7,10,13-Hexadecatetraenoyl Coenzyme A => H2O2 + 2,4,7,10,13-Hexadecapentaenoyl Coenzyme A  (peroxisome)
   Genes: ACOX1
   Evidence: PMID 18536048, 17458872

199. Fatty Acid Beta Oxidation (C16:5->C16:4), Peroxisomal
   H+ + NADPH + 2,4,7,10,13-Hexadecapentaenoyl Coenzyme A => NADP+ + 3,7,10,13-Hexadecatetraenoyl Coenzyme A  (peroxisome)
   Genes: DECR2
   Evidence: PMID 11514237

200. Isomerization (C16:4), Peroxisomal
   3,7,10,13-Hexadecatetraenoyl Coenzyme A => 2,7,10,13-Hexadecatetraenoyl Coenzyme A  (peroxisome)
   Genes: EHHADH or ECI2
   Evidence: PMID 1495956, 2303409, 10419495, 3582650

201. Fatty Acid Beta Oxidation (C16:4->C14:3), Peroxisomal
   CoA + H2O + NAD+ + 2,7,10,13-Hexadecatetraenoyl Coenzyme A => acetyl-CoA + H+ + NADH + 5,8,11-Tetradecatrienoyl Coenzyme A  (peroxisome)
   Genes: ACAA1 and EHHADH and HSD17B4
   Evidence: PMID 7876265, 20558530

202. Fatty Acid Beta Oxidation (C14:3->C12:3), Peroxisomal
   CoA + H2O + NAD+ + O2 + 5,8,11-Tetradecatrienoyl Coenzyme A => acetyl-CoA + H+ + H2O2 + NADH + 3,6,9-Dodecatrienoyl Coenzyme A  (peroxisome)
   Genes: ACAA1 and EHHADH and HSD17B4 and ACOX1
   Evidence: PMID 20558530

203. Isomerization (C12:3), Peroxisomal
   3,6,9-Dodecatrienoyl Coenzyme A => 2,6,9-Dodecatrienoyl Coenzyme A  (peroxisome)
   Genes: EHHADH or ECI2
   Evidence: PMID 1495956, 2303409, 10419495, 3582650

204. Fatty Acid Beta Oxidation (C12:3->C10:2), Peroxisomal
   CoA + H2O + NAD+ + 2,6,9-Dodecatrienoyl Coenzyme A => acetyl-CoA + H+ + NADH + 4,7-Decadienoyl Coenzyme A  (peroxisome)
   Genes: ACAA1 and EHHADH and HSD17B4
   Evidence: PMID 20558530, 20064629

205. Fatty Acid Beta Oxidation (C10:2->C10:3), Peroxisomal
   O2 + 4,7-Decadienoyl Coenzyme A => H2O2 + 2,4,7-Decatrienoyl Coenzyme A  (peroxisome)
   Genes: ACOX1
   Evidence: PMID 18536048, 17458872

206. Fatty Acid Beta Oxidation (C10:3->C10:2), Peroxisomal
   H+ + NADPH + 2,4,7-Decatrienoyl Coenzyme A => NADP+ + 3,7-Decadienoyl Coenzyme A  (peroxisome)
   Genes: DECR2
   Evidence: PMID 11514237

207. Isomerization (C10:2), Peroxisomal
   3,7-Decadienoyl Coenzyme A => 2,7-Decadienoyl Coenzyme A  (peroxisome)
   Genes: EHHADH or ECI2
   Evidence: PMID 1495956, 2303409, 10419495, 3582650

208. Fatty Acid Beta Oxidation (C10:2->C8:1), Peroxisomal
   CoA + H2O + NAD+ + 2,7-Decadienoyl Coenzyme A => acetyl-CoA + H+ + NADH + 5-Octenoyl Coenzyme A  (peroxisome)
   Genes: ACAA1 and EHHADH and HSD17B4
   Evidence: PMID 20558530

209. Fatty Acid Beta Oxidation (C8:1->C6:1), Peroxisomal
   CoA + H2O + NAD+ + O2 + 5-Octenoyl Coenzyme A => acetyl-CoA + H+ + H2O2 + NADH + 3-Hexenoyl Coenzyme A  (peroxisome)
   Genes: ACAA1 and EHHADH and HSD17B4 and ACOX1
   Evidence: PMID 20558530

210. Isomerization (C6:1), Peroxisomal
   3-Hexenoyl Coenzyme A => (2E)-hexenoyl-CoA  (peroxisome)
   Genes: EHHADH or ECI2
   Evidence: PMID 1495956, 2303409, 10419495, 3582650

211. Fatty Acid Beta Oxidation (C6:1->C4:0), Peroxisomal
   (2E)-hexenoyl-CoA + CoA + H2O + NAD+ => acetyl-CoA + butyryl-CoA + H+ + NADH  (peroxisome)
   Genes: ACAA1 and EHHADH and HSD17B4
   Evidence: PMID 20064629

212. Fatty Acid Beta Oxidation (C22:5->C22:6), Peroxisomal
   (4Z,7Z,10Z,13Z,16Z)-docosapentaenoyl-CoA + O2 => H2O2 + 2,4,7,10,13,16-Docosahexenoyl Coenzyme A  (peroxisome)
   Genes: ACOX1
   Evidence: PMID 18536048, 17458872

213. Fatty Acid Beta Oxidation (C22:6->C22:5), Peroxisomal
   H+ + NADPH + 2,4,7,10,13,16-Docosahexenoyl Coenzyme A => NADP+ + 3,7,10,13,16-Docosapentenoyl Coenzyme A  (peroxisome)
   Genes: DECR2
   Evidence: PMID 11514237

214. Isomerization (C22:5), Peroxisomal
   3,7,10,13,16-Docosapentenoyl Coenzyme A => 2,7,10,13,16-Docosapentenoyl Coenzyme A  (peroxisome)
   Genes: EHHADH or ECI2
   Evidence: PMID 1495956, 2303409, 10419495, 3582650

215. Fatty Acid Beta Oxidation (C22:5->C20:4), Peroxisomal
   CoA + H2O + NAD+ + 2,7,10,13,16-Docosapentenoyl Coenzyme A => acetyl-CoA + H+ + NADH + 5,8,11,14-Eicosatetraenoyl Coenzyme A  (peroxisome)
   Genes: ACAA1 and EHHADH and HSD17B4
   Evidence: PMID 20064629

216. Fatty Acid Beta Oxidation (C20:4->C20:5), Peroxisomal
   O2 + 5,8,11,14-Eicosatetraenoyl Coenzyme A => H2O2 + 2,5,8,11,14-Eicosapentaenoyl Coenzyme A  (peroxisome)
   Genes: ACOX1
   Evidence: PMID 18536048, 17458872

217. Fatty Acid Beta Oxidation (C20:5->C18:4), Peroxisomal
   CoA + H2O + NAD+ + 2,5,8,11,14-Eicosapentaenoyl Coenzyme A => acetyl-CoA + H+ + NADH + 3,6,9,12-Octadecatetraenoyl Coenzyme A  (peroxisome)
   Genes: ACAA1 and EHHADH and HSD17B4
   Evidence: PMID 20064629

218. Isomerization (C18:4), Peroxisomal
   3,6,9,12-Octadecatetraenoyl Coenzyme A => 2,6,9,12-Octadecatetraenoyl Coenzyme A  (peroxisome)
   Genes: EHHADH or ECI2
   Evidence: PMID 1495956, 2303409, 10419495, 3582650

219. Fatty Acid Beta Oxidation (C18:4->C16:3), Peroxisomal
   CoA + H2O + NAD+ + 2,6,9,12-Octadecatetraenoyl Coenzyme A => acetyl-CoA + H+ + NADH + 4,7,10-Hexadecatrienoyl Coenzyme A  (peroxisome)
   Genes: ACAA1 and EHHADH and HSD17B4
   Evidence: PMID 20064629

220. Fatty Acid Beta Oxidation (C16:3->C16:4), Peroxisomal
   O2 + 4,7,10-Hexadecatrienoyl Coenzyme A => H2O2 + 2,4,7,10-Hexadecatetraenoyl Coenzyme A  (peroxisome)
   Genes: ACOX1
   Evidence: PMID 18536048, 17458872

221. Fatty Acid Beta Oxidation (C16:4->C16:3), Peroxisomal
   H+ + NADPH + 2,4,7,10-Hexadecatetraenoyl Coenzyme A => NADP+ + 3,7,10-Hexadecatrienoyl Coenzyme A  (peroxisome)
   Genes: DECR2
   Evidence: PMID 11514237

222. Isomerization (C16:3), Peroxisomal
   3,7,10-Hexadecatrienoyl Coenzyme A => 2,7,10-Hexadecatrienoyl Coenzyme A  (peroxisome)
   Genes: EHHADH or ECI2
   Evidence: PMID 1495956, 2303409, 10419495, 3582650

223. Fatty Acid Beta Oxidation (C16:3->C14:2), Peroxisomal
   CoA + H2O + NAD+ + 2,7,10-Hexadecatrienoyl Coenzyme A => acetyl-CoA + H+ + NADH + 5,8-Tetradecadienoyl Coenzyme A  (peroxisome)
   Genes: ACAA1 and EHHADH and HSD17B4
   Evidence: PMID 20558530

224. Fatty Acid Beta Oxidation (C14:2->C12:2), Peroxisomal
   CoA + H2O + NAD+ + O2 + 5,8-Tetradecadienoyl Coenzyme A => acetyl-CoA + H+ + H2O2 + NADH + 3,6-Dodecadienoyl Coenzyme A  (peroxisome)
   Genes: ACAA1 and EHHADH and HSD17B4 and ACOX1
   Evidence: PMID 20558530

225. Isomerization (C12:2), Peroxisomal
   3,6-Dodecadienoyl Coenzyme A => 2,6-Dodecadienoyl Coenzyme A  (peroxisome)
   Genes: EHHADH or ECI2
   Evidence: PMID 1495956, 2303409, 10419495, 3582650

226. Fatty Acid Beta Oxidation (C12:2->C10:1), Peroxisomal
   CoA + H2O + NAD+ + 2,6-Dodecadienoyl Coenzyme A => 4-cis-decenoyl-CoA + acetyl-CoA + H+ + NADH  (peroxisome)
   Genes: ACAA1 and EHHADH and HSD17B4
   Evidence: PMID 20558530

227. RE1519X, EC 1.3.99.13
   4-cis-decenoyl-CoA + FAD => 2-trans-4-cis-decadienoyl-CoA + FADH2  (peroxisome)
   Genes: ACOX3 or ACOX1
   Evidence: PMID 10407780, 11356167, 8973539 Closed in the default model.

228. Fatty Acid Beta Oxidation (C10:2->C10:1), Peroxisomal
   2-trans-4-cis-decadienoyl-CoA + H+ + NADPH => NADP+ + trans-3-decenoyl-CoA  (peroxisome)
   Genes: DECR2
   Evidence: PMID 11514237 Closed in the default model.

229. Fatty Acid Beta Oxidation (C10:1->C10:2), Peroxisomal
   4-cis-decenoyl-CoA + O2 => 2-trans-4-cis-decadienoyl-CoA + H2O2  (peroxisome)
   Genes: ACOX1
   Evidence: PMID 18536048, 17458872

230. Beta Oxidation of Long Chain Fatty Acid, EC 4.2.1.74
   (6Z,9Z,12Z,15Z,18Z,21Z)-tetracosahexaenoyl-CoA + CoA + H2O + NAD+ + O2 => (4Z,7Z,10Z,13Z,16Z,19Z)-docosahexaenoyl-CoA + acetyl-CoA + H+ + H2O2 + NADH  (peroxisome)
   Genes: (ACAA1 and HSD17B4 and ACOX1) or (ACAA1 and EHHADH and ACOX1)
   MetaNetX MNXR99366 Closed in the default model.

231. Beta Oxidation of Long Chain Fatty Acid, EC 4.2.1.74
   (4Z,7Z,10Z,13Z,16Z,19Z)-docosahexaenoyl-CoA + CoA + H2O + NAD+ => acetyl-CoA + H+ + NADH + (5Z,8Z,11Z,14Z,17Z)-eicosapentaenoyl-CoA  (peroxisome)
   Genes: (ACAA1 and HSD17B4 and ACOX1) or (ACAA1 and EHHADH and ACOX1)
   MetaNetX MNXR99356 Closed in the default model.

232. Beta Oxidation of Long Chain Fatty Acid, EC 4.2.1.74
   CoA + H2O + hexacosanoyl-CoA + NAD+ + O2 => acetyl-CoA + H+ + H2O2 + NADH + tetracosanoyl-CoA  (peroxisome)
   Genes: (ACAA1 and HSD17B4 and ACOX1) or (ACAA1 and EHHADH and ACOX1)
   MetaNetX MNXR99367 Closed in the default model.

233. Beta Oxidation of Long Chain Fatty Acid, EC 4.2.1.74
   2 CoA + 2 H2O + 2 NAD+ + 2 O2 + tetracosanoyl-CoA => 2 acetyl-CoA + eicosanoyl-CoA + 2 H+ + 2 H2O2 + 2 NADH  (peroxisome)
   Genes: (ACAA1 and HSD17B4 and ACOX1) or (ACAA1 and EHHADH and ACOX1)
   MetaNetX MNXR99359 Closed in the default model.

234. Beta Oxidation of Long Chain Fatty Acid, EC 4.2.1.74
   CoA + eicosanoyl-CoA + H2O + NAD+ + O2 => acetyl-CoA + H+ + H2O2 + NADH + stearoyl-CoA  (peroxisome)
   Genes: (ACAA1 and HSD17B4 and ACOX1) or (ACAA1 and EHHADH and ACOX1)
   MetaNetX MNXR99337 Closed in the default model.

235. Beta Oxidation of Long Chain Fatty Acid, EC 2.3.1.16
   CoA + H2O + NAD+ + O2 + stearoyl-CoA => acetyl-CoA + H+ + H2O2 + NADH + palmitoyl-CoA  (peroxisome)
   Genes: (ACAA1 and HSD17B4 and ACOX1) or (ACAA1 and EHHADH and ACOX1)
   MetaNetX MNXR99314 Closed in the default model.

236. Beta Oxidation of Long Chain Fatty Acid, EC 4.2.1.74
   4 CoA + 4 H2O + 4 NAD+ + 4 O2 + palmitoyl-CoA => 4 acetyl-CoA + 4 H+ + 4 H2O2 + 4 NADH + octanoyl-CoA  (peroxisome)
   Genes: (ACAA1 and HSD17B4 and ACOX1) or (ACAA1 and EHHADH and ACOX1)
   MetaNetX MNXR99298 Closed in the default model.

237. Palmitoyl Coenzyme A:L-Carnitine O-Palmitoyltransferase, EC 2.3.1.21
   L-carnitine + palmitoyl-CoA <=> CoA + L-palmitoylcarnitine  (peroxisome)
   Genes: CPT1A and CPT2
   Evidence: PMID 1735445, 1988962, 2355017, 6361812, 7892212
   MetaNetX MNXR96384

238. Fatty Acid Beta Oxidation (C16->C14), Peroxisomal
   CoA + H2O + NAD+ + O2 + palmitoyl-CoA => acetyl-CoA + H+ + H2O2 + myristoyl-CoA + NADH  (peroxisome)
   Genes: ACAA1 and EHHADH and HSD17B4 and ACOX1
   Evidence: PMID 11411544, 7876265
   MetaNetX MNXR99296

239. Fatty Acid Beta Oxidation (C14->C12), Peroxisomal
   CoA + H2O + myristoyl-CoA + NAD+ + O2 => acetyl-CoA + H+ + H2O2 + lauroyl-CoA + NADH  (peroxisome)
   Genes: ACAA1 and EHHADH and HSD17B4 and ACOX1
   Evidence: PMID 11411544
   MetaNetX MNXR99283

240. Fatty Acid Beta Oxidation (C12->C10), Peroxisomal
   CoA + H2O + lauroyl-CoA + NAD+ + O2 => acetyl-CoA + decanoyl-CoA + H+ + H2O2 + NADH  (peroxisome)
   Genes: ACAA1 and EHHADH and HSD17B4 and ACOX1
   Evidence: PMID 11411544
   MetaNetX MNXR99274

241. Fatty Acid Beta Oxidation (C10->C8), Peroxisomal
   CoA + decanoyl-CoA + H2O + NAD+ + O2 => acetyl-CoA + H+ + H2O2 + NADH + octanoyl-CoA  (peroxisome)
   Genes: ACAA1 and EHHADH and HSD17B4 and ACOX1
   Evidence: PMID 11411544
   MetaNetX MNXR99263

242. Fatty Acid Beta Oxidation (C24->C22), Peroxisomal
   CoA + H2O + NAD+ + O2 + tetracosanoyl-CoA => acetyl-CoA + docosanoyl-CoA + H+ + H2O2 + NADH  (peroxisome)
   Genes: ACAA1 and EHHADH and HSD17B4 and ACOX1
   Evidence: PMID 2117919

243. Fatty Acid Beta Oxidation (C22->C20), Peroxisomal
   CoA + docosanoyl-CoA + H2O + NAD+ + O2 => acetyl-CoA + eicosanoyl-CoA + H+ + H2O2 + NADH  (peroxisome)
   Genes: ACAA1 and EHHADH and HSD17B4 and ACOX1
   Evidence: PMID 11124748

244. Heptadecanoate Transport into the Mitochondria, EC 1.1.1.88
   heptadecanoylcarnitine [cytosol] => heptadecanoylcarnitine [mitochondria]
   Genes: SLC25A20
   Evidence: PMID 14598172
   MetaNetX MNXR100687 Closed in the default model.

245. Lecithin-Cholesterol Acyltransferase, EC 2.3.1.43
   cholesterol + PC-LD pool => cholesterol-ester pool + 2-lysolecithin pool  (extracellular)
   Genes: LCAT
   Evidence: PMID 11435418, 11966470
   MetaNetX MNXR101020

246. Transport into the Mitochondria (Carnitine), EC 4.4.1.5
   (6Z,9Z)-octadecadienoylcarnitine [cytosol] => (6Z,9Z)-octadecadienoylcarnitine [mitochondria]
   Genes: SLC25A20
   MetaNetX MNXR101102 Closed in the default model.

247. Transport into the Mitochondria (Carnitine)
   linoleic-carnitine [cytosol] => linoleic-carnitine [mitochondria]
   Genes: SLC25A20
   MetaNetX MNXR101106 Closed in the default model.

248. Transport into the Mitochondria (Carnitine)
   gamma-linolenoylcarnitine [cytosol] => gamma-linolenoylcarnitine [mitochondria]
   Genes: SLC25A20
   MetaNetX MNXR101113 Closed in the default model.

249. Transport into the Cytosol from Peroxisome (Carnitine)
   O-propanoylcarnitine [peroxisome] => O-propanoylcarnitine [cytosol]
   Evidence: PMID 7654220
   MetaNetX MNXR102418 Closed in the default model.

250. Transport into the Mitochondria from Cytosol (Carnitine)
   O-propanoylcarnitine [cytosol] <=> O-propanoylcarnitine [mitochondria]
   Genes: SLC25A20
   Evidence: PMID 7654220
   MetaNetX MNXR102418

251. Pentadecanoate Transport into the Mitochondria, EC 4.2.1.17
   pentadecanoylcarnitine [cytosol] => pentadecanoylcarnitine [mitochondria]
   Genes: SLC25A20
   Evidence: PMID 14598172
   MetaNetX MNXR103324 Closed in the default model.

252. Transport into the Mitochondria (Carnitine), EC 2.4.99.7
   (6Z,9Z,12Z,15Z)-octadecatetraenoylcarnitine [cytosol] => (6Z,9Z,12Z,15Z)-octadecatetraenoylcarnitine [mitochondria]
   Genes: SLC25A20
   MetaNetX MNXR104603 Closed in the default model.

253. Transport into the Mitochondria (Carnitine)
   (9Z,12Z,15Z,18Z,21Z)-tetracosapentaenoylcarnitine [cytosol] => (9Z,12Z,15Z,18Z,21Z)-tetracosapentaenoylcarnitine [mitochondria]
   Genes: SLC25A20
   MetaNetX MNXR104786 Closed in the default model.

254. Carnitine Transferase
   CoA + (9Z,12Z,15Z,18Z,21Z)-tetracosapentaenoylcarnitine => L-carnitine + (9Z,12Z,15Z,18Z,21Z)-tetracosapentaenoyl-CoA  (mitochondria)
   Genes: CPT2
   MetaNetX MNXR104785 Closed in the default model.

255. Transport into the Mitochondria (Carnitine), EC 3.6.1.15
   (6Z,9Z,12Z,15Z,18Z)-tetracosapentaenoylcarnitine [cytosol] => (6Z,9Z,12Z,15Z,18Z)-tetracosapentaenoylcarnitine [mitochondria]
   Genes: SLC25A20
   MetaNetX MNXR104790 Closed in the default model.

256. Carnitine Transferase
   CoA + (6Z,9Z,12Z,15Z,18Z)-tetracosapentaenoylcarnitine => L-carnitine + (6Z,9Z,12Z,15Z,18Z)-tetracosapentaenoyl-CoA  (mitochondria)
   Genes: CPT2
   MetaNetX MNXR104789 Closed in the default model.

257. Transport into the Mitochondria (Carnitine)
   (9Z,12Z,15Z,18Z)-tetracosatetraenoylcarnitine [cytosol] => (9Z,12Z,15Z,18Z)-tetracosatetraenoylcarnitine [mitochondria]
   Genes: SLC25A20
   MetaNetX MNXR104794 Closed in the default model.

258. Carnitine Transferase, EC 3.6.1.15
   CoA + (9Z,12Z,15Z,18Z)-tetracosatetraenoylcarnitine => L-carnitine + (9Z,12Z,15Z,18Z)-tetracosatetraenoyl-CoA  (mitochondria)
   Genes: CPT2
   MetaNetX MNXR104793 Closed in the default model.

259. Transport into the Mitochondria (Carnitine), EC 1.11.1.7
   (5Z,8Z,11Z,14Z,17Z)-eicosapentaenoylcarnitine [cytosol] => (5Z,8Z,11Z,14Z,17Z)-eicosapentaenoylcarnitine [mitochondria]
   Genes: SLC25A20
   MetaNetX MNXR104904 Closed in the default model.

260. Transport into the Mitochondria (Carnitine), EC 2.7.1.28
   tetradecenoylcarnitine(5) [cytosol] => tetradecenoylcarnitine(5) [mitochondria]
   Genes: SLC25A20
   MetaNetX MNXR104751 Closed in the default model.

261. Palmitoyl Coenzyme A:L-Carnitine O-Palmitoyltransferase, EC 2.3.1.21
   L-carnitine + linoleoyl-CoA => CoA + linoleic-carnitine  (peroxisome)
   Genes: CPT1A and CPT2
   Evidence: PMID 1735445, 1988962, 2355017, 6361812, 7892212
   MetaNetX MNXR101105

262. Long-Chain-Fatty-Acid---Coa Ligase, EC 6.2.1.3
   ATP + CoA + palmitolate => AMP + PPi + (2E)-hexadecenoyl-CoA  (endoplasmic reticulum)
   Genes: ACSL4 or ACSL3 or ACSBG2 or SLC27A2 or ACSL1 or ACSL6 or ACSL5
   Evidence: PMID 8584017
   MetaNetX MNXR105452

263. Long-Chain-Fatty-Acid---Coa Ligase, EC 6.2.1.3
   ATP + CoA + palmitolate => AMP + PPi + (2E)-hexadecenoyl-CoA  (cytosol)
   Genes: ACSL4 or ACSL3 or ACSBG2 or SLC27A2 or ACSL1 or ACSL6 or ACSL5
   Evidence: PMID 8584017
   MetaNetX MNXR105452 Closed in the default model.

264. Long-Chain-Fatty-Acid---Coa Ligase, EC 6.2.1.3
   ATP + CoA + 8 H+ + stearidonic acid => AMP + PPi + stearoyl-CoA  (endoplasmic reticulum)
   Genes: ACSL4 or ACSL3 or ACSBG2 or SLC27A2 or ACSL1 or ACSL6 or ACSL5
   Evidence: PMID 8584017

265. Long-Chain-Fatty-Acid---Coa Ligase, EC 6.2.1.3
   ATP + CoA + linolenate => AMP + gamma-linolenoyl-CoA + PPi  (endoplasmic reticulum)
   Genes: ACSL4 or ACSL3 or ACSBG2 or SLC27A2 or ACSL1 or ACSL6 or ACSL5
   Evidence: PMID 8584017
   MetaNetX MNXR105453 Closed in the default model.

266. Long-Chain-Acyl Coenzyme A Dehydrogenase, EC 2.3.1.86
   3-oxooleoyl-CoA + CoA => acetyl-CoA + palmitoleoyl-CoA  (mitochondria)
   Genes: (HADHB and ACAA2) or (ACAA1 and HADHB)

267. RE1516X, EC 1.3.99.13
   FAD + linoleoyl-CoA <=> FADH2 + trans,cis,cis-2,9,12-octadecatrienoyl-CoA  (peroxisome)
   Genes: ACOX3 or ACOX1
   Evidence: PMID 10407780, 11356167, 8973539

268. RE1517X, EC 1.3.99.13
   cis,cis-palmito-7,10-dienoyl-CoA + FAD => FADH2 + trans,cis,cis-2,7,10-hexadecatrienoyl-CoA  (peroxisome)
   Genes: ACOX3 or ACOX1
   Evidence: PMID 10407780, 11356167, 8973539 Closed in the default model.

269. RE1518X, EC 1.3.99.13
   cis,cis-myristo-5,8-dienoyl-CoA + FAD => FADH2 + trans-2-cis,cis-5,8-tetradecatrienoyl-CoA  (peroxisome)
   Genes: ACOX3 or ACOX1
   Evidence: PMID 10407780, 11356167, 8973539 Closed in the default model.

270. Long-Chain-Fatty-Acid- Coenzyme A Ligase, EC 6.2.1.3
   ATP + CoA + palmitolate => AMP + palmitoleoyl-CoA + PPi  (mitochondria)
   Genes: ACSL4 or ACSL3 or ACSL1 or ACSL6 or ACSL5
   Evidence: PMID 10479480, 9784915 Closed in the default model.

271. RE2913X, EC 1.3.99.3
   FAD + palmitoleoyl-CoA => FADH2 + trans,cis-hexadeca-2,9-dienoyl-CoA  (peroxisome)
   Genes: ACOX3 or ACOX1
   Evidence: PMID 1047780, 11135616, 8973539 Closed in the default model.

272. RE2914X, EC 1.3.99.3
   (7Z)-tetradecenoyl-CoA + FAD <=> FADH2 + trans,cis-myristo-2,7-dienoyl-CoA  (peroxisome)
   Genes: ACOX3 or ACOX1
   Evidence: PMID 1047780, 11135616, 8973539

273. Acyl Coenzyme A Oxidase, EC 1.3.3.6
   cis,cis-myristo-5,8-dienoyl-CoA + O2 => H2O2 + trans-2-cis,cis-5,8-tetradecatrienoyl-CoA  (mitochondria)
   Genes: ACOX1
   Evidence: PMID 10407780, 7775433

274. Dodecenoyl Coenzyme A Isomerase, EC 5.3.3.8
   trans-2-cis,cis-5,8-tetradecatrienoyl-CoA <=> (3E,5Z,8Z)-Tetradecatrienoyl Coenzyme A  (mitochondria)
   Genes: EHHADH or ECI1 or ECI2
   Evidence: PMID 10407780, 7775433

275. RE3000M, EC 2.3.1.16
   (3E,5Z,8Z)-Tetradecatrienoyl Coenzyme A <=> Trans-2-Cis,Cis-4,8-Tetradecatrienoyl Coenzyme A  (mitochondria)
   Genes: ECH1
   Evidence: PMID 10407780, 7775433

276. 2,4-Dienoyl Coenzyme A Reductase (NADPH), EC 1.3.1.34
   H+ + NADPH + Trans-2-Cis,Cis-4,8-Tetradecatrienoyl Coenzyme A <=> NADP+ + Trans-3-Cis-8-Tetradecadienoyl Coenzyme A  (mitochondria)
   Genes: DECR1
   Evidence: PMID 10407780, 7775433

277. Dodecenoyl Coenzyme A Isomerase, EC 5.3.3.8
   Trans-2-Cis-8-Tetradecadienoyl Coenzyme A <=> Trans-3-Cis-8-Tetradecadienoyl Coenzyme A  (mitochondria)
   Genes: EHHADH or ECI1 or ECI2
   Evidence: PMID 10407780, 7775433

278. Enoyl Coenzyme A Hydratase, EC 4.2.1.17
   H2O + Trans-2-Cis-8-Tetradecadienoyl Coenzyme A <=> (3S)-3-Hydroxy-Cis-8-Tetradecenoyl Coenzyme A  (mitochondria)
   Genes: HADHA or EHHADH or ECHS1 or HADHB
   Evidence: PMID 10407780, 7775433

279. 3-Hydroxyacyl Coenzyme A Dehydrogenase, EC 1.1.1.35
   NAD+ + (3S)-3-Hydroxy-Cis-8-Tetradecenoyl Coenzyme A <=> H+ + NADH + 3-Oxo-Cis-8-Tetradecenoyl Coenzyme A  (mitochondria)
   Genes: HSD17B10 or EHHADH or HSD17B4 or HADH
   Evidence: PMID 10407780, 7775433

280. Phytanate- Coenzyme A Ligase, EC 6.2.1.24
   ATP + CoA + phytanic acid => AMP + PPi + 3(S)-Phytanoyl Coenzyme A  (peroxisome)
   Genes: SLC27A2
   Evidence: PMID 11356164 Closed in the default model.

281. Phytanoyl Coenzyme A Dioxygenase, EC 1.14.11.18
   AKG + O2 + 3(S)-Phytanoyl Coenzyme A => CO2 + succinate + 3(S)-2-Hydroxyphytanoyl Coenzyme A  (peroxisome)
   Genes: PHYH
   Evidence: PMID 8954107 Closed in the default model.

282. RE3072X, EC 1.2.1.3
   3(S)-2-Hydroxyphytanoyl Coenzyme A => 2(S)-pristanal + formyl-CoA  (peroxisome)
   Genes: HACL1
   Evidence: PMID 10468558 Closed in the default model.

283. Long-Chain-Aldehyde Dehydrogenase, EC 1.2.1.48
   2(S)-pristanal + H2O + NAD+ <=> 2 H+ + NADH + pristanic acid  (peroxisome)
   Evidence: PMID 11356164, 9662422
   MetaNetX MNXR95747

284. Long-Chain-Fatty-Acid- Coenzyme A Ligase, EC 6.2.1.3
   ATP + CoA + pristanic acid <=> (2S)-pristanoyl-CoA + AMP + PPi  (peroxisome)
   Genes: ACSL4 or ACSL3 or SLC27A2 or ACSL1 or ACSL6 or ACSL5
   Evidence: PMID 11060359, 11356164

285. Fatty Acid Activation (C15), Peroxisomal
   ATP + CoA + pristanic acid => AMP + PPi + Pristanoyl Coenzyme A  (peroxisome)
   Genes: SLC27A2
   Evidence: PMID 11591435, 10198260
   MetaNetX MNXR99180 Closed in the default model.

286. Peroxisomal Lumped Long Chain Fatty Acid Oxidation, EC 3.1.4.17
   3 CoA + 3 H2O + 3 NAD+ + 2 O2 + Pristanoyl Coenzyme A => acetyl-CoA + 5 H+ + 2 H2O2 + 3 NADH + 2 propanoyl-CoA + 4,8-Dimethylnonanoyl Coenzyme A  (peroxisome)
   Genes: ACAA1 and ACOX3 and EHHADH and HSD17B4
   Evidence: PMID 11591435, 12814641, 15599942, 1679347, 7487879, 8188243
   MetaNetX MNXR102497

287. Carnitine Dimethyl Nonanoyl Transferase, Revsible, Peroxisomal, EC 2.3.1.7
   L-carnitine + 4,8-Dimethylnonanoyl Coenzyme A <=> CoA + 4,8-dimethylnonanoylcarnitine  (peroxisome)
   Genes: CROT or CRAT
   Evidence: PMID 15464416, 7829107
   MetaNetX MNXR96377

288. Peroxisomal Acyl Coenzyme A Thioesterase
   H2O + Pristanoyl Coenzyme A => CoA + H+ + pristanic acid  (peroxisome)
   Genes: ACOT2
   Evidence: PMID 10944470
   MetaNetX MNXR103327 Closed in the default model.

289. Fatty Acid Beta Oxidation (C15Br->C13Br), Peroxisomal
   CoA + H2O + NAD+ + O2 + Pristanoyl Coenzyme A => 4,8,12-trimethyltridecanoyl-CoA + H+ + H2O2 + NADH + propanoyl-CoA  (peroxisome)
   Genes: ACAA1 and ACOX3 and EHHADH and HSD17B4
   Evidence: PMID 11591435

290. Fatty Acid Beta Oxidation (C13Br->C11Br), Peroxisomal
   4,8,12-trimethyltridecanoyl-CoA + CoA + H2O + NAD+ + O2 => acetyl-CoA + H+ + H2O2 + NADH + 2,6,10-Trimethyl Undecanoyl Coenzyme A  (peroxisome)
   Genes: ACAA1 and ACOX3 and EHHADH and HSD17B4
   Evidence: PMID 11591435

291. Fatty Acid Beta Oxidation (C11Br->C9Br), Peroxisomal
   CoA + H2O + NAD+ + O2 + 2,6,10-Trimethyl Undecanoyl Coenzyme A => H+ + H2O2 + NADH + propanoyl-CoA + 4,8-Dimethylnonanoyl Coenzyme A  (peroxisome)
   Genes: ACAA1 and ACOX3 and EHHADH and HSD17B4
   Evidence: PMID 11591435

292. RE3110R, EC 3.3.2.9
   (6Z,9Z,12Z,15Z)-octadecatetraenoyl-CoA + H+ + malonyl-CoA => CO2 + CoA + 3-keto-eicosa-8,11,14,17-all-cis-tetraenoyl-CoA  (endoplasmic reticulum)
   Genes: ELOVL5 or ELOVL1 or ELOVL6 or ELOVL2
   Evidence: PMID 10970790 Closed in the default model.

293. RE3112R, EC 3.1.3.59
   H+ + NADPH + 3-keto-eicosa-8,11,14,17-all-cis-tetraenoyl-CoA => NADP+ + 3(S)-hydroxy-all-cis-8,11,14,17-eicosatetraenoyl-CoA  (endoplasmic reticulum)
   Genes: ELOVL1
   Evidence: PMID 10970790 Closed in the default model.

294. RE3113R
   3(S)-hydroxy-all-cis-8,11,14,17-eicosatetraenoyl-CoA => H2O + eicosa-(2E,8Z,11Z,14Z,17Z)-pentaenoyl-CoA  (endoplasmic reticulum)
   Genes: ELOVL1
   Evidence: PMID 10970790 Closed in the default model.

295. RE3106R
   H+ + NADPH + eicosa-(2E,8Z,11Z,14Z,17Z)-pentaenoyl-CoA => (8Z,11Z,14Z,17Z)-eicosatetraenoyl-CoA + NADP+  (endoplasmic reticulum)
   Genes: ELOVL1
   Evidence: PMID 10970790 Closed in the default model.

296. RE3170R
   (8Z,11Z,14Z,17Z)-eicosatetraenoyl-CoA + H+ + malonyl-CoA => CO2 + CoA + 3-oxo-docosa-10,13,16,19-all-cis-tetraenoyl-CoA  (endoplasmic reticulum)
   Genes: ELOVL5 or ELOVL1 or ELOVL6 or ELOVL2
   Evidence: PMID 10970790 Closed in the default model.

297. RE3171R, EC 6.2.1.3
   H+ + NADPH + 3-oxo-docosa-10,13,16,19-all-cis-tetraenoyl-CoA => NADP+ + 3(S)-hydroxy-docosa-10,13,16,19-all-cis-tetraenoyl-CoA  (endoplasmic reticulum)
   Genes: ELOVL1
   Evidence: PMID 10970790 Closed in the default model.

298. RE3172R
   3(S)-hydroxy-docosa-10,13,16,19-all-cis-tetraenoyl-CoA => H2O + trans,cis,cis,cis,cis-2,10,13,16,19-docosapentaenoyl-CoA  (endoplasmic reticulum)
   Genes: ELOVL1
   Evidence: PMID 10970790 Closed in the default model.

299. RE3169R, EC 1.1.1.35
   H+ + NADPH + trans,cis,cis,cis,cis-2,10,13,16,19-docosapentaenoyl-CoA => 10,13,16,19-docosatetraenoyl-CoA + NADP+  (endoplasmic reticulum)
   Genes: ELOVL1
   Evidence: PMID 10970790 Closed in the default model.

300. RE3174R
   10,13,16,19-docosatetraenoyl-CoA + H+ + malonyl-CoA => CO2 + CoA + 3-oxo-tetracosa-12,15,18,21-all-cis-tetraenoyl-CoA  (endoplasmic reticulum)
   Genes: ELOVL5 or ELOVL1 or ELOVL6 or ELOVL2
   Evidence: PMID 10970790 Closed in the default model.

301. RE3175R
   H+ + NADPH + 3-oxo-tetracosa-12,15,18,21-all-cis-tetraenoyl-CoA => NADP+ + 3(S)-hydroxy-tetracosa-12,15,18,21-all-cis-tetraenoyl-CoA  (endoplasmic reticulum)
   Genes: ELOVL1
   Evidence: PMID 10970790 Closed in the default model.

302. RE3176R
   3(S)-hydroxy-tetracosa-12,15,18,21-all-cis-tetraenoyl-CoA => H2O + trans,cis,cis,cis,cis-2,12,15,18,21-tetracosapentaenoyl-CoA  (endoplasmic reticulum)
   Genes: ELOVL1
   Evidence: PMID 10970790
   MetaNetX MNXR103827 Closed in the default model.

303. RE3173R
   H+ + NADPH + trans,cis,cis,cis,cis-2,12,15,18,21-tetracosapentaenoyl-CoA => 12,15,18,21-tetracosatetraenoyl-CoA + NADP+  (endoplasmic reticulum)
   Genes: ELOVL1
   Evidence: PMID 10970790
   MetaNetX MNXR103824 Closed in the default model.